Cardiolipin Biosynthesis CL(10:0/14:0/14:1(9Z)/24:1(11Z)) (SMP0003248, PW004046)

Organism: Saccharomyces cerevisiae
Category: Metabolite Pathway / Metabolic

Description:
The biosynthesis of cardiolipin (CL) begins in the endoplasmic reticulum. Glycerone phosphate interacts with an NADPH resulting in the release of NADP and glycerol 3-phosphate. Glycerol 3-phosphate reacts with glycerol-3-phosphate O-acyltransferase resulting in the release of 1-acyl-sn-glycerol 3-phosphate (lysophosphatidic acid or LysoPA). The resulting compound reacts with an acyl-CoA via lysophosphatidate acyltransferase, resulting in the release of a phosphatidic acid (PA or 1,2-diacyl-sn-glycerol 3-phosphate). Phosphatidic acid is transported to the mitochondrial outer membrane. Once in, it gets transported into the mitochondrial inner membrane. The phosphatidic acid reacts with cytidine triphosphate through a phosphatidate cytidyltransferase resulting in the release of a CDP-diacylglycerol (CDP-DG). The resulting compound reacts with a glycerol 3-phosphate through a CDP-diacylglycerol-glycerol-3-phosphate 3-phosphatidyltransferase resulting in the release of cytidine monophosphate and phosphatidylglycerophosphate (PGP). PGP reacts with phosphatidylglycerophosphatase GEP4 resulting in the release of phosphatidylglycerol (PG). PG reacts with a CDP-DG through a cardiolipin synthase resulting in the release of CL and cytidine monophosphate. Cardiolipin remodelling begins with the removal of an acyl chain to form 1-monolysocardiolipin (1-MLCL) via the lipase Cld1p. This is followed by the enzyme Taz1p transferring an acyl chain from a phospholipid (e.g. phosphatidylcholine) to reform cardiolipin.

Reactions:
1. Hydrogen Ion + Glycerone phosphate + NADPH => NADP + Glycerol 3-phosphate
2. (2E)-Hexadecenoyl-CoA + Glycerol 3-phosphate => Coenzyme A + 1-palmitoylglycerol 3-phosphate; catalyst: Glycerol-3-phosphate O-acyltransferase (GPT2, SCT1)
3. Palmityl-CoA + 1-palmitoylglycerol 3-phosphate => Coenzyme A + PA(10:0/14:0); catalyst: oleoyl-CoA: lysophosphatidate acyltransferase (LOA1, ALE1, TGL4, SLC1, TGL5)
4. Transport: PA(10:0/14:0) [Mitochondrial Outer Membrane] => PA(10:0/14:0) [Inner Membrane]; transporter: Ups1/Mdm35p heterodimer (UPS1, MDM35)
5. Transport: PA(10:0/14:0) [Endoplasmic Reticulum] => PA(10:0/14:0) [Mitochondrial Outer Membrane]; transporter: ERMES COMPLEX (MMM1, MDM12, MDM10, MDM34)
6. PA(10:0/14:0) + Cytidine triphosphate + Hydrogen Ion => CDP-DG(10:0/14:0) + Pyrophosphate; catalyst: Phosphatidate cytidylyltransferase (CDS1, TAM41); EC 2.7.7.41
7. CDP-DG(10:0/14:0) + Glycerol 3-phosphate => Cytidine monophosphate + PGP(16:0/16:0) + Hydrogen Ion; catalyst: CDP-diacylglycerol--glycerol-3-phosphate 3-phosphatidyltransferase (PGS1); EC 2.7.8.5
8. Water + PGP(16:0/16:0) => PG(16:0/16:0) + Phosphate; catalyst: Phosphatidylglycerophosphatase GEP4, mitochondrial (GEP4); EC 3.1.3.27
9. PG(16:0/16:0) + CDP-DG(14:1(9Z)/24:1(11Z)) => Cytidine monophosphate + Hydrogen Ion + CL(10:0/14:0/14:1(9Z)/24:1(11Z)); catalyst: Cardiolipin synthase (CMP-forming) (CRD1); EC 2.7.8.41
10. CL(10:0/14:0/14:1(9Z)/24:1(11Z)) => CL(10:0/14:0/14:1(9Z)/24:1(11Z)) (the change is not specified)
11. CL(10:0/14:0/14:1(9Z)/24:1(11Z)) => 1-MLCL(0:0/10:0/14:0/14:1(9Z)); catalyst: lipase Cldp1 (CENPK1137D_3078)
12. 1-MLCL(0:0/10:0/14:0/14:1(9Z)) => 2-MLCL(10:0/14:0/14:1(9Z)/0:0)
13. 2-MLCL(10:0/14:0/14:1(9Z)/0:0) => 2-MLCL(10:0/14:0/14:1(9Z)/0:0) (the change is not specified)
14. 2-MLCL(10:0/14:0/14:1(9Z)/0:0) => CL(10:0/14:0/14:1(9Z)/24:1(11Z)); catalyst: transacylase Taz1p (CENPK1137D_1833)

Proteins:
Glycerol-3-phosphate O-acyltransferase 2 (GPT2, P36148); Glycerol-3-phosphate O-acyltransferase 1 (SCT1, P32784); acyl-CoA:lyso-phospholipid acyltransferase (ALE1, Q08548); Probable 1-acyl-sn-glycerol-3-phosphate acyltransferase (SLC1, P33333); Lipase 4 (TGL4, P36165); Lysophosphatidic acid:oleoyl-CoA acyltransferase 1 (LOA1, Q06508); Lipase 5 (TGL5, Q12043); CDP-diacylglycerol--glycerol-3-phosphate 3-phosphatidyltransferase (PGS1, P25578); Phosphatidate cytidylyltransferase, mitochondrial (TAM41, P53230); Phosphatidylglycerophosphatase GEP4, mitochondrial (GEP4, P38812); Protein UPS1, mitochondrial (UPS1, Q05776); Mitochondrial distribution and morphology protein 34 (MDM34, P53083); Phosphatidate cytidylyltransferase (CDS1, P38221); Mitochondrial distribution and morphology protein 35 (MDM35, O60200); Maintenance of mitochondrial morphology protein 1 (MMM1, P41800); Mitochondrial distribution and morphology protein 10 (MDM10, P18409); Mitochondrial distribution and morphology protein 12 (MDM12, Q92328); Cardiolipin synthase (CMP-forming) (CRD1, Q07560); lipase Cldp1 (CENPK1137D_3078, N1P9W4); transacylase Taz1p (CENPK1137D_1833, N1NWI7)

Metabolites:
(2E)-Hexadecenoyl-CoA; 1-MLCL(0:0/10:0/14:0/14:1(9Z)); 1-palmitoylglycerol 3-phosphate; 2-MLCL(10:0/14:0/14:1(9Z)/0:0); CDP-DG(10:0/14:0); CDP-DG(14:1(9Z)/24:1(11Z)); CL(10:0/14:0/14:1(9Z)/24:1(11Z)); Coenzyme A; Cytidine monophosphate; Cytidine triphosphate; Glycerol 3-phosphate; Glycerone phosphate; Hydrogen Ion; NADP; NADPH; PA(10:0/14:0); PG(16:0/16:0); PGP(16:0/16:0); Palmityl-CoA; Phosphate; Pyrophosphate; Water

References:
PMID 8196651, PMID 7961476, PMID 15210723, PMID 7476212, PMID 8789261, PMID 9169874, PMID 11544256, PMID 8196765, PMID 24374639, PMID 7608137, PMID 1332308, PMID 8972579, PMID 8203164